AGORA2 Staphylococcus aureus M0438: Pyrimidine catabolism
Organism: Staphylococcus aureus M0438
10 reactions and 4 genes.

1. DCMP Deaminase, EC 3.5.4.12
   dCMP + H2O + H+ ⇌ dUMP + Ammonium  (cytosol)
   Genes: UIA_RS11100
   Rhea 22927; KEGG R01663; MetaNetX MNXR97185

2. 5-Nucleotidase (dUMP), EC 3.1.3.5, 3.1.3.89
   dUMP + H2O → Deoxyuridine + phosphate  (cytosol)
   Genes: UIA_RS16950
   Rhea 29358; KEGG R02102; MetaNetX MNXR102028

3. 5-Nucleotidase (UMP), EC 3.1.3.5
   H2O + UMP → phosphate + Uridine  (cytosol)
   Genes: UIA_RS16950
   Rhea 29362; KEGG R00963; MetaNetX MNXR102032

4. Pyrimidine-Nucleoside Phosphorylase (Uracil), EC 2.4.2.2, 2.4.2.3
   phosphate + Uridine ⇌ alpha-D-Ribose 1-phosphate + uracil  (cytosol)
   Genes: UIA_RS13725
   Rhea 24391; KEGG R01876; MetaNetX MNXR103377

5. pyrimidine nucleoside phosphorylase cytosine, EC 2.4.2.2
   cytosine + alpha-D-Ribose 1-phosphate ⇌ Cytidine + phosphate  (cytosol)
   Genes: UIA_RS13725
   MetaNetX MNXR4547

6. Cytidine Deaminase, EC 3.5.4.5
   Cytidine + H2O + H+ → Ammonium + Uridine  (cytosol)
   Genes: UIA_RS11000
   Rhea 16072; KEGG R01878; MetaNetX MNXR97039

7. 5-Nucleotidase (dCMP), EC 3.1.3.5, 3.1.3.89
   dCMP + H2O → Deoxycytidine + phosphate  (cytosol)
   Genes: UIA_RS16950
   Rhea 29366; KEGG R01664; MetaNetX MNXR102033

8. Deoxycytidine Deaminase, EC 3.5.4.5
   Deoxycytidine + H2O + H+ → Deoxyuridine + Ammonium  (cytosol)
   Genes: UIA_RS11000
   Rhea 13436; KEGG R02485; MetaNetX MNXR97207

9. 5-Nucleotidase (CMP), EC 3.1.3.5, 3.1.3.91
   CMP + H2O → Cytidine + phosphate  (cytosol)
   Genes: UIA_RS16950
   Rhea 29370; KEGG R00511; MetaNetX MNXR102034

10. 5-Nucleotidase (dTMP), EC 3.1.3.35, 3.1.3.5, 3.1.3.89
   dTMP + H2O → phosphate + Thymidine  (cytosol)
   Genes: UIA_RS16950
   Rhea 11083; KEGG R01569; MetaNetX MNXR102035